Lactobacillus lindneri DSM 20690 = JCM 11027 (Tjmoutinho/Lactobacillus): Glycerolipid metabolism
Organism: Fructilactobacillus lindneri DSM 20690 = JCM 11027
3 reactions and 7 genes.
The model file names no subsystems; reactions are grouped by the subsystem or pathway that their identifiers have in BiGG, VMH, KEGG or MetaCyc, so a group may be only a fragment of its pathway.

reaction | equation | compartment | EC | gene rule | PMID
ATP:glycerol 3-phosphotransferase | ATP + Glycerol ⇌ ADP + H+ + Glycerol-3-phosphate | cytosol | 2.7.1.30 | 1122148_._5_._peg_._1138 or 1122148_._5_._peg_._544 | -
Glycerol:NAD+ oxidoreductase | NAD + Glycerol ⇌ NADH + H+ + D-Glyceraldehyde | cytosol | 1.1.1.-, 1.1.1.1, 1.1.1.21 | 1122148_._5_._peg_._143 or 1122148_._5_._peg_._144 or 1122148_._5_._peg_._145 or 1122148_._5_._peg_._349 | -
propane-1,3-diol:NAD+ 1-oxidoreductase | NAD + 1,3-Propanediol ⇌ NADH + H+ + 3-Hydroxypropanal | cytosol | 1.1.1.202 | 1122148_._5_._peg_._1465 or 1122148_._5_._peg_._1465 | -